Polycyclic aromatic hydrocarbon degradation in an organism or community that the file does not name
Subsystem of KEGGModel (opencobra/cobratoolbox), a genome-scale metabolic model of an organism or community that the file does not name. It holds 113 reactions.
The model file names no subsystems; reactions are grouped by the subsystem or pathway that their identifiers have in BiGG, VMH, KEGG or MetaCyc, so a group may be only a fragment of its pathway.

- O2 + H+ + NADH + Terephthalate <-> NAD+ + Terephthalate-1,2-cis-dihydrodiol in the cytosol. benzene-1,4-dicarboxylate, NADH:oxygen oxidoreductase, no gene assigned.
- NAD+ + Terephthalate-1,2-cis-dihydrodiol <-> CO2 + H+ + NADH + Protocatechuate in the cytosol. (3S,4R)-3,4-dihydroxycyclohexa-1,5-diene-1,4-dicarboxylate:NAD+, no gene assigned.
- 3,4-Dihydroxyphthalate <-> CO2 + Protocatechuate in the cytosol. 3,4-Dihydroxyphthalate carboxy-lyase, no gene assigned.
- 4,5-Dihydroxyphthalate <-> CO2 + Protocatechuate in the cytosol. 4,5-Dihydroxyphthalate carboxy-lyase, no gene assigned.
- 4-Hydroxyphthalate <-> CO2 + 3-Hydroxybenzoate in the cytosol. 4-Hydroxyphthalate carboxy-lyase, no gene assigned.
- O2 + H+ + NADH + Fluorene <-> H2O + NAD+ + 9-Fluorenol in the cytosol. rxn11654, no gene assigned.
- NAD+ + 9-Fluorenol <-> H+ + NADH + 9-Fluorenone in the cytosol. rxn03651, no gene assigned.
- NADP+ + 9-Fluorenol <-> H+ + NADPH + 9-Fluorenone in the cytosol. rxn03652, no gene assigned.
- O2 + 2 NADH + 9-Fluorenone <-> 2 NAD+ + 3,4-Dihydroxy-3,4-dihydro-9-fluorenone in the cytosol. rxn03735, no gene assigned.
- O2 + 2 NADPH + 9-Fluorenone <-> 2 NADP+ + 3,4-Dihydroxy-3,4-dihydro-9-fluorenone in the cytosol. rxn03736, no gene assigned.
- 3,4-Dihydroxy-3,4-dihydro-9-fluorenone <-> H2O + 4-Hydroxy-9-fluorenone in the cytosol. rxn03832, no gene assigned.
- O2 + H+ + NADH + 9-Fluorenone <-> NAD+ + 1-Hydro-1,1a-dihydroxy-9-fluorenone in the cytosol. rxn07606, no gene assigned.
- H2O + 1-Hydro-1,1a-dihydroxy-9-fluorenone <-> 2 H+ + 2,3-Dihydroxy-2'-carboxybiphenyl in the cytosol. rxn07607, no gene assigned.
- O2 + 2,3-Dihydroxy-2'-carboxybiphenyl <-> 2-Hydroxy-6-oxo-6-(2-carboxyphenyl)-hexa-2,4-dienoate in the cytosol. rxn07608, no gene assigned.
- H2O + 2-Hydroxy-6-oxo-6-(2-carboxyphenyl)-hexa-2,4-dienoate <-> 2-Oxopent-4-enoate + Phthalate in the cytosol. rxn07609, no gene assigned.
- O2 + H+ + NADH + Phthalate <-> NAD+ + Phthalate-4,5-cis-dihydrodiol in the cytosol. Phthalate,NADH:oxygen oxidoreductase (4,5-hydroxylating), no gene assigned.
- NAD+ + Phthalate-4,5-cis-dihydrodiol <-> H+ + NADH + 4,5-Dihydroxyphthalate in the cytosol. cis-4,5-dihydroxycyclohexa-1(6),2-diene-1,2-dicarboxylate:NAD+, no gene assigned.
- H2O + NAD+ + o-Formylbenzoic acid <-> H+ + NADH + Phthalate in the cytosol. 2-carboxybenzaldehyde dehydrogenase, no gene assigned.
- NAD+ + 1,2-Dihydrophthalic acid <-> H+ + NADH + Phthalate in the cytosol. 1,2-dihydrophthalic acid:NAD+ oxidoreductase, no gene assigned.
- O2 + H+ + NADH + Phthalate <-> NAD+ + Phthalate 3,4-cis-dihydrodiol in the cytosol. R09227, no gene assigned.
- NAD+ + Phthalate 3,4-cis-dihydrodiol <-> H+ + NADH + 3,4-Dihydroxyphthalate in the cytosol. R09228, no gene assigned.
- O2 + H+ + NADH + Fluorene <-> NAD+ + (+)-(1R,2S)-cis-3,4-Dihydroxy-3,4-dihyd in the cytosol. rxn11655, no gene assigned.
- (+)-(1R,2S)-cis-3,4-Dihydroxy-3,4-dihyd <-> 2 H+ + 3,4-Dihydroxyfluorene in the cytosol. rxn07611, no gene assigned.
- O2 + 3,4-Dihydroxyfluorene <-> 2-Hydroxy-4-(1-oxo-1,3-dihydro-2H-inden-2-ylidene)-but-2-enoic acid in the cytosol. rxn03710, no gene assigned.
- H2O + 2-Hydroxy-4-(1-oxo-1,3-dihydro-2H-inden-2-ylidene)-but-2-enoic acid <-> pyr + 2-Formyl-1-indanone in the cytosol. rxn03827, no gene assigned.
- 2 CO2 + 2 Indanone <-> O2 + 2 2-Formyl-1-indanone in the cytosol. rxn03829, no gene assigned.
- H2O + 2-Hydroxy-4-(2-oxo-1,3-dihydro-2H-inden-1-ylidene)but-2-enoic acid <-> pyr + 1-Formyl-2-indanone in the cytosol. rxn03833, no gene assigned.
- H2O + 1-Formyl-2-indanone <-> 2 e- + CO2 + 2 H+ + 2-Indanone in the cytosol. rxn11658, no gene assigned.
- 2 e- + O2 + 2 H+ + Anthracene <-> Anthracene-9,10-dihydrodiol in the cytosol. rxn11686, no gene assigned.
- Anthracene-9,10-dihydrodiol <-> 2 H+ + 9,10-Anthracenediol in the cytosol. rxn07502, no gene assigned.
- 9,10-Anthracenediol <-> 2 H+ + 9,10-Anthraquinone in the cytosol. rxn07503, no gene assigned.
- O2 + 2 H+ + 2 NADH + 2 2-Indanone <-> 2 NAD+ + 2 3-Isochromanone in the cytosol. rxn03737, no gene assigned.
- O2 + 2 H+ + 2 NADPH + 2 2-Indanone <-> 2 NADP+ + 2 3-Isochromanone in the cytosol. rxn03738, no gene assigned.
- 3-Isochromanone <-> Catechol in the cytosol. rxn07610, no gene assigned.
- H2O + cis-4-(1'-Hydroxynaphth-2'-yl)-2-oxobut-3-enoate <-> pyr + 1-Hydroxy-2-naphthaldehyde in the cytosol. rxn03920, no gene assigned.
- H2O + NAD+ + 1-Hydroxy-2-naphthaldehyde <-> H+ + NADH + 1-Hydroxy-2-naphthoate in the cytosol. rxn03921, no gene assigned.
- O2 + H+ + NADH + 1-Hydroxy-2-naphthoate <-> H2O + CO2 + NAD+ + 1,2-Naphthalenediol in the cytosol. rxn03906, no gene assigned.
- O2 + 1-Hydroxy-2-naphthoate <-> cis-2'-Carboxybenzalpyruvate in the cytosol. 1-hydroxy-2-naphthoate:oxygen 1,2-oxidoreductase (decyclizing), no gene assigned.
- H2O + cis-2'-Carboxybenzalpyruvate <-> pyr + o-Formylbenzoic acid in the cytosol. (3Z)-4-(2-carboxyphenyl)-2-oxobut-3-enoate 2-formylbenzoate-lyase, no gene assigned.
- 2 H2O + 4-(3-Hydroxy-2-naphthyl)-2-oxobut-3-enoic acid <-> pyr + 3-Hydroxy-2-naphthoate in the cytosol. rxn07506, no gene assigned.
- O2 + 3-Hydroxy-2-naphthoate <-> 3-[6-(Carboxymethylene)cyclohexa-2,4-dien-1-ylidene]-2-oxopropanate in the cytosol. rxn07505, no gene assigned.
- 3-[6-(Carboxymethylene)cyclohexa-2,4-dien-1-ylidene]-2-oxopropanate <-> 1,2-Dihydrophthalic acid in the cytosol. rxn07504, no gene assigned.
- 3-Hydroxy-2-naphthoate <-> 2,3-Dihydroxynaphthalene in the cytosol. rxn07510, no gene assigned.
- 2,3-Dihydroxynaphthalene <-> SALC in the cytosol. rxn07509, no gene assigned.
- ATP C10H12N5O13P3 + NAD+ + CoA + FAD + Melilotate <-> Diphosphate + H+ + NADH + AMP C10H12N5O7P + Acetyl-CoA + FADH2 + SALC in the cytosol. rxn06930, no gene assigned.
- O2 + 2 H+ + Fluorene <-> 3,4-Dihydroxyfluorene in the cytosol. rxn03830, no gene assigned.
- O2 + 2 H+ + 2 NADH + 2 Indanone <-> 2 NAD+ + 2 Dihydrocoumarin in the cytosol. rxn03730, no gene assigned.
- H2O + Dihydrocoumarin <-> Melilotate in the cytosol. Dihydrocoumarin lactonohydrolase, no gene assigned.
- O2 + 2 H+ + 2 NADPH + 2 Indanone <-> 2 NADP+ + 2 Dihydrocoumarin in the cytosol. rxn03732, no gene assigned.
- O2 + 2 H+ + 2 NADH + 2 Indanone <-> 2 NAD+ + 2 3-Hydroxy-1-indanone in the cytosol. rxn03731, no gene assigned.
- O2 + 2 H+ + 2 NADPH + 2 Indanone <-> 2 NADP+ + 2 3-Hydroxy-1-indanone in the cytosol. rxn03733, no gene assigned.
- O2 + 2 H+ + Fluorene <-> 1,2-Dihydroxyfluorene in the cytosol. rxn03831, no gene assigned.
- O2 + 1,2-Dihydroxyfluorene <-> 2-Hydroxy-4-(2-oxo-1,3-dihydro-2H-inden-1-ylidene)but-2-enoic acid in the cytosol. rxn03712, no gene assigned.
- O2 + H+ + NADH + Phenanthrene <-> H2O + NAD+ + Phenanthrene-9,10-oxide in the cytosol. phenanthrene 9,10-monooxygenase, no gene assigned.
- H2O + Phenanthrene-9,10-oxide <-> trans-9(S),10(S)-Dihydrodiolphenanthrene in the cytosol. rxn03929, no gene assigned.
- trans-9(S),10(S)-Dihydrodiolphenanthrene <-> H2O + 9-Phenanthrol in the cytosol. rxn07522, no gene assigned.
- Phenanthrene-9,10-oxide <-> 9-Phenanthrol in the cytosol. rxn07521, no gene assigned.
- O2 + H+ + NADH + Phenanthrene <-> H2O + NAD+ + Phenanthrene-1,2-oxide in the cytosol. phenanthrene 1,2-monooxygenase, no gene assigned.
- Phenanthrene-1,2-oxide <-> 1-Phenanthrol in the cytosol. rxn03928, no gene assigned.
- O2 + H+ + NADH + Phenanthrene <-> H2O + NAD+ + 1-Phenanthrol in the cytosol. rxn03927, no gene assigned.
- CH3-R + 1-Phenanthrol <-> R + 1-Methoxyphenanthrene in the cytosol. rxn06948, no gene assigned.
- CH3-R + 1-Hydroxy-6-methoxypyrene <-> R + 1,6-Dimethoxypyrene in the cytosol. R09180, no gene assigned.
- O2 + H+ + NADH + Phenanthrene <-> NAD+ + (+)-cis-3,4-Dihydrophenanthrene-3,4-diol in the cytosol. rxn06984, no gene assigned.
- NAD+ + (+)-cis-3,4-Dihydrophenanthrene-3,4-diol <-> H+ + NADH + Phenanthrene-3,4-diol in the cytosol. (+)-cis-3,4-dihydrophenanthrene-3,4-diol:NAD+ 3,4-oxidoreductase, no gene assigned.
- O2 + Phenanthrene-3,4-diol <-> 2-Hydroxy-2H-benzo[h]chromene-2-carboxylate in the cytosol. rxn03922, no gene assigned.
- 2-Hydroxy-2H-benzo[h]chromene-2-carboxylate <-> cis-4-(1'-Hydroxynaphth-2'-yl)-2-oxobut-3-enoate in the cytosol. rxn03914, no gene assigned.
- cis-3,4-Phenanthrenedihydrodiol-4-carboxylate <-> CO2 + Phenanthrene-3,4-diol in the cytosol. R09166, no gene assigned.
- O2 + H+ + NADH + Anthracene <-> NAD+ + cis-1,2-Anthracenediol in the cytosol. anthracene,NADH:oxygen oxidoreductase (1,2-hydroxylating), no gene assigned.
- NAD+ + cis-1,2-Anthracenediol <-> H+ + NADH + 1,2-Anthracenediol in the cytosol. anthracene cis-1,2-dihydrodiol:NAD+ 1,2-oxidoreductase, no gene assigned.
- 1,2-Anthracenediol <-> 1-Methoxy-2-hydroxyanthracene in the cytosol. rxn07508, no gene assigned.
- O2 + 1,2-Anthracenediol <-> 4-(3-Hydroxy-2-naphthyl)-2-oxobut-3-enoic acid in the cytosol. rxn07515, no gene assigned.
- 4-(3-Hydroxy-2-naphthyl)-2-oxobut-3-enoic acid <-> 6,7-Benzocoumarin in the cytosol. rxn07507, no gene assigned.
- O2 + 1,2-Anthracenediol <-> 3-(2-Carboxyvinyl)naphthalene-2-carboxylic acid in the cytosol. rxn07516, no gene assigned.
- O2 + H+ + NADH + Benzpyrene <-> NAD+ + Benzo[a]pyrene-cis-9,10-dihydrodiol in the cytosol. R09159, no gene assigned.
- NAD+ + Benzo[a]pyrene-cis-9,10-dihydrodiol <-> H+ + NADH + 9,10-Dihydroxybenzo[a]pyrene in the cytosol. R09183, no gene assigned.
- O2 + 9,10-Dihydroxybenzo[a]pyrene <-> cis-4-(8-Hydroxypyren-7-yl)-2-oxobut-3-enoate in the cytosol. 9,10-dihydroxybenzo[a]pyrene:oxygen 10,10a-oxidoreductase (decyclizing), no gene assigned.
- cis-4-(8-Hydroxypyren-7-yl)-2-oxobut-3-enoate <-> for + 10-Oxabenzo[def]chrysen-9-one in the cytosol. R09185, no gene assigned.
- cis-4-(8-Hydroxypyren-7-yl)-2-oxobut-3-enoate <-> 1,2-Dihydropyrene-2-carboxylate in the cytosol. R09203, no gene assigned.
- O2 + H+ + NADH + Benzpyrene <-> NAD+ + Benzo[a]pyrene-cis-7,8-dihydrodiol in the cytosol. R09160, no gene assigned.
- O2 + Benzo[a]pyrene-cis-7,8-dihydrodiol <-> cis-4-(7-Hydroxtpyren-8-yl)-2-oxobut-3-enoate in the cytosol. R09182, no gene assigned.
- cis-4-(7-Hydroxtpyren-8-yl)-2-oxobut-3-enoate <-> 1,2-Dihydropyrene-1-carboxylate in the cytosol. R09202, no gene assigned.
- O2 + Pyrene <-> cis-4,5-Dihydro-4,5-pyrenediol in the cytosol. R09161, no gene assigned.
- NAD+ + cis-4,5-Dihydro-4,5-pyrenediol <-> H+ + NADH + 4,5-Dihydroxypyrene in the cytosol. cis-4,5-Dihydroxy-4,5-dihydropyrene:NAD+ 4,5-oxidoreductase, no gene assigned.
- O2 + 4,5-Dihydroxypyrene <-> Phenanthrene-4,5-dicarboxylate in the cytosol. R09163, no gene assigned.
- Phenanthrene-4,5-dicarboxylate <-> CO2 + 4-Phenanthroic acid in the cytosol. R09164, no gene assigned.
- O2 + H+ + NADH + 4-Phenanthroic acid <-> NAD+ + cis-3,4-Phenanthrenedihydrodiol-4-carboxylate in the cytosol. R09165, no gene assigned.
- 4,5-Pyrenequinone <-> Phenanthrene-4,5-dicarboxylate in the cytosol. R09218, no gene assigned.
- H+ + NADH + 4,5-Pyrenequinone <-> NAD+ + 4,5-Dihydroxypyrene in the cytosol. R09219, no gene assigned.
- 4,5-Dihydroxypyrene <-> 4,5-Pyrenequinone in the cytosol. R09239, no gene assigned.
- O2 + Pyrene <-> H2O + Pyrene-4,5-epoxide in the cytosol. R09167, no gene assigned.
- H2O + Pyrene-4,5-epoxide <-> trans-4,5-Dihydroxy-4,5-dihydropyrene in the cytosol. R09168, no gene assigned.
- O2 + Pyrene <-> H2O + Pyrene-1,2-oxide in the cytosol. R09169, no gene assigned.
- Pyrene-1,2-oxide <-> 1-Hydroxypyrene in the cytosol. R09170, no gene assigned.
- O2 + 1-Hydroxypyrene <-> H2O + 1-Hydroxypyrene-6,7-oxide in the cytosol. R09171, no gene assigned.
- 1-Hydroxypyrene-6,7-oxide <-> 1,6-Dihydroxypyrene in the cytosol. R09172, no gene assigned.
- 1,6-Dihydroxypyrene <-> 1,6-Pyrenequinone in the cytosol. R09173, no gene assigned.
- O2 + 1-Hydroxypyrene <-> H2O + 1-Hydroxypyrene-7,8-oxide in the cytosol. R09174, no gene assigned.
- 1-Hydroxypyrene-7,8-oxide <-> 1,8-Dihydroxypyrene in the cytosol. R09175, no gene assigned.
- 1,8-Dihydroxypyrene <-> 1,8-Pyrenequinone in the cytosol. R09176, no gene assigned.
- amet + 1-Hydroxypyrene <-> S-Adenosyl-L-homocysteine + 1-Methoxypyrene in the cytosol. R09177, no gene assigned.
- O2 + 1-Methoxypyrene <-> H2O + 1-Methoxypyrene-6,7-oxide in the cytosol. R09178, no gene assigned.
- 1-Methoxypyrene-6,7-oxide <-> 1-Hydroxy-6-methoxypyrene in the cytosol. R09179, no gene assigned.
- 1-Hydroxypyrene <-> 1-Pyrenylsulfate in the cytosol. R09181, no gene assigned.
- O2 + H+ + NADH + Benzpyrene <-> NAD+ + Benzo[a]pyrene-cis-4,5-dihydrodiol in the cytosol. R09204, no gene assigned.
- Benzo[a]pyrene-cis-4,5-dihydrodiol <-> 4,5-Dihydroxybenzo[a]pyrene in the cytosol. R09205, no gene assigned.
- O2 + 4,5-Dihydroxybenzo[a]pyrene <-> 4,5-Chrysenedicarboxylate in the cytosol. R09206, no gene assigned.
- 4,5-Chrysenedicarboxylate <-> CO2 + 4-Chrysenecarboxylate in the cytosol. R09207, no gene assigned.
- 4,5-Chrysenedicarboxylate <-> CO2 + 5-Chrysenecarboxylate in the cytosol. R09208, no gene assigned.
- O2 + H+ + NADH + Benzpyrene <-> NAD+ + Benzo[a]pyrene-cis-11,12-dihydrodiol in the cytosol. R09209, no gene assigned.
- Benzo[a]pyrene-cis-11,12-dihydrodiol <-> 11,12-Dihydroxybenzo[a]pyrene in the cytosol. R09216, no gene assigned.
- Benzo[a]pyrene-trans-11,12-dihydrodiol <-> 11,12-Dihydroxybenzo[a]pyrene in the cytosol. R09212, no gene assigned.
- O2 + Benzpyrene <-> Benzo[a]pyrene-11,12-epoxide in the cytosol. R09210, no gene assigned.
- H2O + Benzo[a]pyrene-11,12-epoxide <-> Benzo[a]pyrene-trans-11,12-dihydrodiol in the cytosol. R09211, no gene assigned.